A KEGG organism pathway
Organism: Bordetella pertussis CS (Prokaryotes > Bacteria > Betaproteobacteria > Bordetella)
Derived from the reference map by orthology, which does not show that the pathway is active here.

## Reaction sequence 1
(1) Glycerone phosphate <=> D-Glyceraldehyde 3-phosphate. D-Glyceraldehyde 3-phosphate <=> Glycerone phosphate (R01015, EC 5.3.1.1). Catalysed by triosephosphate isomerase (TIM): tpiA (BPTD_0800).
(2) D-Glyceraldehyde 3-phosphate <=> 3-Phospho-D-glyceroyl phosphate. D-Glyceraldehyde 3-phosphate + Orthophosphate + NAD+ <=> 3-Phospho-D-glyceroyl phosphate + NADH + H+ (R01061, EC 1.2.1.12). Catalysed by glyceraldehyde 3-phosphate dehydrogenase (phosphorylating): gap (BPTD_0995).
(3) 3-Phospho-D-glyceroyl phosphate <=> 3-Phospho-D-glycerate. ATP + 3-Phospho-D-glycerate <=> ADP + 3-Phospho-D-glyceroyl phosphate (R01512, EC 2.7.2.3). Catalysed by phosphoglycerate kinase: pgk (BPTD_0996).
(4) 3-Phospho-D-glycerate <=> 2-Phospho-D-glycerate. 2-Phospho-D-glycerate <=> 3-Phospho-D-glycerate (R01518, EC 5.4.2.11). Catalysed by 2,3-bisphosphoglycerate-dependent phosphoglycerate mutase: gpmA (BPTD_0614); 2,3-bisphosphoglycerate-dependent phosphoglycerate mutase: gpmB (BPTD_1439).
(5) 2-Phospho-D-glycerate <=> Phosphoenolpyruvate. 2-Phospho-D-glycerate <=> Phosphoenolpyruvate + H2O (R00658, EC 4.2.1.11). Catalysed by enolase 1/2/3: eno (BPTD_2343).
(6) Phosphoenolpyruvate => Pyruvate. ATP + Pyruvate <=> ADP + Phosphoenolpyruvate (R00200, EC 2.7.1.40). Catalysed by pyruvate kinase: pykA (BPTD_3290).

## Reaction sequence 2
(1) Pyruvate + Thiamin diphosphate => 2-(alpha-Hydroxyethyl)thiamine diphosphate. Pyruvate + Thiamin diphosphate <=> 2-(alpha-Hydroxyethyl)thiamine diphosphate + CO2 (R00014, EC 1.2.4.1). Catalysed by pyruvate dehydrogenase E1 component: aceE (BPTD_0988), aceE (BPTD_1114).
(2) 2-(alpha-Hydroxyethyl)thiamine diphosphate + Enzyme N6-(lipoyl)lysine <=> [Dihydrolipoyllysine-residue acetyltransferase] S-acetyldihydrolipoyllysine + Thiamin diphosphate (R03270, EC 1.2.4.1). Catalysed by pyruvate dehydrogenase E1 component: aceE.
(3) [Dihydrolipoyllysine-residue acetyltransferase] S-acetyldihydrolipoyllysine <=> Acetyl-CoA + Enzyme N6-(dihydrolipoyl)lysine. Acetyl-CoA + Enzyme N6-(dihydrolipoyl)lysine <=> CoA + [Dihydrolipoyllysine-residue acetyltransferase] S-acetyldihydrolipoyllysine (R02569, EC 2.3.1.12). Catalysed by pyruvate dehydrogenase E2 component (dihydrolipoyllysine-residue acetyltransferase): aceF (BPTD_0989).
* Alternative to steps 1-3: Pyruvate => Acetyl-CoA. Pyruvate + CoA + NAD+ <=> Acetyl-CoA + CO2 + NADH + H+ (R00209, EC 1.2.1.104). Catalysed by pyruvate dehydrogenase E1 component: aceE; dihydrolipoyl dehydrogenase: lpdA (BPTD_0625), lpdA (BPTD_0990), odhL (BPTD_1119), BPTD_1707; pyruvate dehydrogenase E2 component (dihydrolipoyllysine-residue acetyltransferase): aceF.
(4) Enzyme N6-(dihydrolipoyl)lysine <=> Enzyme N6-(lipoyl)lysine. Enzyme N6-(dihydrolipoyl)lysine + NAD+ <=> Enzyme N6-(lipoyl)lysine + NADH + H+ (R07618, EC 1.8.1.4). Catalysed by dihydrolipoyl dehydrogenase: lpdA, odhL, BPTD_1707.

## Reaction sequence 3 (genes listed for only part of it)
(1) alpha-D-Glucose => alpha-D-Glucose 6-phosphate. Reaction R01786 or R02189 or R09085. No gene is listed for this step.
(2) alpha-D-Glucose 6-phosphate <=> D-Fructose 6-phosphate (R13199, EC 5.3.1.9). Catalysed by glucose-6-phosphate isomerase: pgi (BPTD_1941), pgi (BPTD_3104).
(3) D-Fructose 6-phosphate => D-Fructose 1,6-bisphosphate. Reaction R00756 or R05805. No gene is listed for this step.
(4) D-Fructose 1,6-bisphosphate <=> Glycerone phosphate + D-Glyceraldehyde 3-phosphate (R01068, EC 4.1.2.13). Catalysed by fructose-bisphosphate aldolase, class II: fba (BPTD_1501).
(5) Glycerone phosphate <=> D-Glyceraldehyde 3-phosphate. Reaction R01015 (tpiA), as in step 1 of reaction sequence 1.
(6) D-Glyceraldehyde 3-phosphate <=> 3-Phospho-D-glyceroyl phosphate. Reaction R01061 (gap), as in step 2 of reaction sequence 1.
(7) 3-Phospho-D-glyceroyl phosphate <=> 3-Phospho-D-glycerate. Reaction R01512 (pgk), as in step 3 of reaction sequence 1.
(8) 3-Phospho-D-glycerate <=> 2-Phospho-D-glycerate. Reaction R01518 (gpmA, gpmB), as in step 4 of reaction sequence 1.
(9) 2-Phospho-D-glycerate <=> Phosphoenolpyruvate. Reaction R00658 (eno), as in step 5 of reaction sequence 1.
(10) Phosphoenolpyruvate => Pyruvate. Reaction R00200 (pykA), as in step 6 of reaction sequence 1.

## Further reactions
* D-Fructose 1,6-bisphosphate => D-Fructose 6-phosphate. D-Fructose 1,6-bisphosphate + H2O <=> D-Fructose 6-phosphate + Orthophosphate (R00762, EC 3.1.3.11). Catalysed by fructose-1,6-bisphosphatase I: fbp (BPTD_0865).
* alpha-D-Glucose 6-phosphate <=> beta-D-Glucose 6-phosphate (R02739, EC 5.3.1.9). Catalysed by glucose-6-phosphate isomerase: pgi.
* alpha-D-Glucose 6-phosphate <=> beta-D-Fructose 6-phosphate (R02740, EC 5.3.1.9). Catalysed by glucose-6-phosphate isomerase: pgi.
* Pyruvate <=> Phosphoenolpyruvate. ATP + Pyruvate + H2O <=> AMP + Phosphoenolpyruvate + Orthophosphate (R00199, EC 2.7.9.2). Catalysed by pyruvate, water dikinase: ppsA (BPTD_1420).
* Acetyl-CoA => Acetate. ATP + Acetate + CoA <=> ADP + Acetyl-CoA + Orthophosphate (R00229, EC 6.2.1.13). Catalysed by acetate---CoA ligase (ADP-forming): BPTD_0679, BPTD_1905.
* Acetate => Acetyl-CoA. ATP + Acetate + CoA <=> AMP + Diphosphate + Acetyl-CoA (R00235, EC 6.2.1.1). Catalysed by acetyl-CoA synthetase: BPTD_2334, BPTD_2366, BPTD_2841.
* Acetaldehyde <=> Acetate. Acetaldehyde + NAD+ + H2O <=> Acetate + NADH + H+ (R00710, EC 1.2.1.3). Catalysed by aldehyde dehydrogenase (NAD+): BPTD_0468.
* Acetaldehyde <=> Acetate. Acetaldehyde + NADP+ + H2O <=> Acetate + NADPH + H+ (R00711, EC 1.2.1.-). Catalysed by aldehyde dehydrogenase: acoD (BPTD_2123).
* (S)-Lactate <=> Pyruvate. (S)-Lactate + NAD+ <=> Pyruvate + NADH + H+ (R00703, EC 1.1.1.27). Catalysed by L-lactate dehydrogenase: ldh (BPTD_0374).
* Ethanol <=> Acetaldehyde. Ethanol + NAD+ <=> Acetaldehyde + NADH + H+ (R00754, EC 1.1.1.1). Catalysed by alcohol dehydrogenase: BPTD_2561; S-(hydroxymethyl)glutathione dehydrogenase / alcohol dehydrogenase: adhI (BPTD_3696).
* D-Glucose 1-phosphate <=> alpha-D-Glucose 6-phosphate (R00959, EC 5.4.2.2). Catalysed by phosphomannomutase / phosphoglucomutase: pgm (BPTD_1940), pgm (BPTD_3103).

## Compounds on the reference map, across all species
Pyruvate; Acetyl-CoA; D-Glucose; Acetate; Oxaloacetate; Thiamin diphosphate; Phosphoenolpyruvate; Acetaldehyde; D-Fructose 6-phosphate; D-Glucose 1-phosphate; Glycerone phosphate; D-Glyceraldehyde 3-phosphate; (S)-Lactate; 3-Phospho-D-glycerate; beta-D-Glucose; 3-Phospho-D-glyceroyl phosphate; alpha-D-Glucose; D-Fructose 1,6-bisphosphate; Ethanol; 2-Phospho-D-glycerate; alpha-D-Glucose 6-phosphate; 2,3-Bisphospho-D-glycerate; beta-D-Glucose 6-phosphate; Salicin; 2-(alpha-Hydroxyethyl)thiamine diphosphate; Arbutin; Arbutin 6-phosphate; Salicin 6-phosphate; Enzyme N6-(lipoyl)lysine; Enzyme N6-(dihydrolipoyl)lysine; [Dihydrolipoyllysine-residue acetyltransferase] S-acetyldihydrolipoyllysine

This pathway is Glycolysis / Gluconeogenesis - Bordetella pertussis CS.
KEGG pathway bpc00010
Class: Metabolism > Carbohydrate metabolism

Glycolysis is the process of converting glucose into pyruvate and generating small amounts of ATP (energy) and NADH (reducing power). It is a central pathway that produces important precursor metabolites: six-carbon compounds of glucose-6P and fructose-6P and three-carbon compounds of glycerone-P, glyceraldehyde-3P, glycerate-3P, phosphoenolpyruvate, and pyruvate. Acetyl-CoA, another important precursor metabolite, is produced by oxidative decarboxylation of pyruvate. When the enzyme genes of this pathway are examined in completely sequenced genomes, the reaction steps of three-carbon compounds from glycerone-P to pyruvate form a conserved core module, which is found in almost all organisms and which sometimes contains operon structures in bacterial genomes. Gluconeogenesis is a synthesis pathway of glucose from noncarbohydrate precursors. It is essentially a reversal of glycolysis with minor variations of alternative paths.

## Modules complete in this genome
* Glycolysis, core module involving three-carbon compounds (M00002)
* Pyruvate oxidation, pyruvate => acetyl-CoA (M00307)

## Related pathways
* Citrate cycle (TCA cycle); Pentose phosphate pathway; Starch and sucrose metabolism; Pyruvate metabolism; Propanoate metabolism
